2676753.3 (emmamglass/bacterialvaginosis_interactions): Transport
Organism: Bifidobacteriaceae bacterium NR043
62 reactions.
The model file names no subsystems; reactions are grouped by the subsystem or pathway that their identifiers have in BiGG, VMH, KEGG or MetaCyc, so a group may be only a fragment of its pathway.

1. LalaDgluMdapDala (pentapeptide) transport via diffusion (extracellular to periplasm) (rxn08009_c)
   L-alanine-D-glutamate-meso-2,6-diaminoheptanedioate-D-alanine [extracellular] <=> L-alanine-D-glutamate-meso-2,6-diaminoheptanedioate-D-alanine [cytosol]

2. UDP-N-acetyl-D-glucosamine transport via diffusion (extracellular to periplasm) (rxn09342_c)
   UDP-N-acetylglucosamine [extracellular] <=> UDP-N-acetylglucosamine [cytosol]

3. magnesium (Mg+2) transport in/out via proton antiport (periplasm) (rxn08921_c)
   2 H+ [extracellular] + Mg [extracellular] <=> 2 H+ [cytosol] + Mg [cytosol]

4. squalene endoplamic reticular transport (rxn09639_c)
   Supraene [extracellular] <=> Supraene [cytosol]

5. Mitochondrial thiamine pyrophosphate carrier 1 (rxn13096_c)
   TPP [extracellular] <=> TPP [cytosol]

6. Sulfite Reductase (methylmenaquinone) (rxn13746_c)
   Sulfite [extracellular] + 3 methymenaquinol 7 [extracellular] <=> 3 methylmenaquinone 7 [cytosol] + 3 H2O [cytosol] + H2S [cytosol]

7. Fe (III) Reductase (methylmenaquinone 7: 2H per 2 e-) (rxn13703_c)
   2 fe3 [extracellular] + methymenaquinol 7 [extracellular] <=> 2 Fe2+ [cytosol] + 2 H+ [cytosol] + methylmenaquinone 7 [cytosol]

8. Co(III) Reductase: S. oneidensis (rxn13679_c)
   methymenaquinol 7 [extracellular] + 2 Co3+ [extracellular] <=> 2 H+ [cytosol] + 2 Co2+ [cytosol] + methylmenaquinone 7 [cytosol]

9. cobalt (Co+2) transport out via proton antiport (periplasm) (rxn08240_c)
   H+ [extracellular] + Co2+ [extracellular] <=> H+ [cytosol] + Co2+ [cytosol]

10. Tetrathionate Reductase (rxn13752_c)
   Tetrathionate [extracellular] + methymenaquinol 7 [extracellular] <=> 2 H2S2O3 [cytosol] + methylmenaquinone 7 [cytosol]

11. 3-Oxalomalate transport via proton symport (rxn12545_c)
   3-Oxalomalate [extracellular] + 3 H+ [extracellular] <=> 3-Oxalomalate [cytosol] + 3 H+ [cytosol]

12. Intracellular_FADH2_transport (rxn31570_c)
   FADH2 [extracellular] <=> FADH2 [cytosol]

13. fatty acid peroxisomal transport via ABC system (rxn09851_c)
   Tetradecenoyl-CoA [extracellular] + H2O [extracellular] + ATP [cytosol] <=> Tetradecenoyl-CoA [cytosol] + ADP [cytosol] + Phosphate [cytosol] + H+ [cytosol]

14. Quinolinate reversible mitochondrial transport (rxn09716_c)
   Quinolinate [extracellular] <=> Quinolinate [cytosol]

15. Dipeptide transport (ala-gln) (rxn30269_c)
   L-ala-L-gln [extracellular] <=> L-ala-L-gln [cytosol]

16. manganese transport in via permease (no H+) (rxn08947_c)
   Mn2+ [extracellular] <=> Mn2+ [cytosol]

17. 5-Methyltetrahydrofolate mitochondrial transport via diffusion (rxn09789_c)
   5-Methyltetrahydrofolate [extracellular] <=> 5-Methyltetrahydrofolate [cytosol]

18. TRANS-RXN0-479.cp (rxn29219_c)
   Selenite [extracellular] + H2O [extracellular] + ATP [cytosol] <=> ADP [cytosol] + Phosphate [cytosol] + H+ [cytosol] + Selenite [cytosol]

19. - (rxn32282_c)
   Malonyl-CoA [extracellular] <=> Malonyl-CoA [cytosol]

20. catechol transport via diffusion (extracellular to periplasm) (rxn12789_c)
   Catechol [extracellular] <=> Catechol [cytosol]

21. JM_Cre_733 (rxn34088_c)
   Oxaloacetate [extracellular] + Citrate [extracellular] + H+ [extracellular] <=> Citrate [cytosol] + Oxaloacetate [cytosol] + H+ [cytosol]

22. malate/oxaloacetate shuttle (rxn09836_c)
   L-Malate [extracellular] + Oxaloacetate [extracellular] <=> Oxaloacetate [cytosol] + L-Malate [cytosol]

23. fatty acid peroxisomal transport (rxn09842_c)
   tetracosanoate [extracellular] <=> tetracosanoate [cytosol]

24. sulfate transport exchange via proton symport (rxn10604_c)
   H+ [extracellular] + Sulfite [extracellular] <=> H+ [cytosol] + Sulfite [cytosol]

25. sphinganine 1-phosphate transport (rxn32535_c)
   Sphinganine 1-phosphate [extracellular] <=> Sphinganine 1-phosphate [cytosol]

26. farnesyl diphosphate transport (mitochondrial) (rxn13290_c)
   Farnesyldiphosphate [extracellular] <=> Farnesyldiphosphate [cytosol]

27. Dipeptide transport (met-ala) (rxn30281_c)
   L-met-L-ala [extracellular] <=> L-met-L-ala [cytosol]

28. D-alanyl-D-alanine (DalaDala) transport via diffusion (extracellular to periplasm) (rxn08099_c)
   Ala-Ala [extracellular] <=> Ala-Ala [cytosol]

29. L-Prolinylglycine transport via diffusion (extracellular to periplasm) (rxn09190_c)
   L-Prolinylglycine [extracellular] <=> L-Prolinylglycine [cytosol]

30. Fructoselysine transport via proton symport (periplasm) (rxn08533_c)
   fructoselysine [extracellular] + H+ [extracellular] <=> fructoselysine [cytosol] + H+ [cytosol]

31. Dipeptide transport (ala-leu) (rxn30267_c)
   L-ala-L-leu [extracellular] <=> L-ala-L-leu [cytosol]

32. Transport of dethiobiotin, mitochondrial (rxn13121_c)
   Dethiobiotin [extracellular] <=> Dethiobiotin [cytosol]

33. Acyl-[acyl-carrier-protein] transporter, mitochondrial (rxn13152_c)
   Acetyl-ACP [extracellular] <=> Acetyl-ACP [cytosol]

34. Trans-Rxnavi-26433.Ce.Brachyexp.Cpd0-1133_Cpd0-1133 (rxn29456_c)
   Celloheptaose [extracellular] <=> Celloheptaose [cytosol]

35. all-trans-Octaprenyl diphosphate (rxn09732_c)
   Farnesylfarnesylgeraniol [extracellular] <=> Farnesylfarnesylgeraniol [cytosol]

36. 3-Methyl-2-oxopentanoate transport, diffusion, mitochondrial (rxn09798_c)
   3MOP [extracellular] <=> 3MOP [cytosol]

37. calcium (Ca+2) transport via diffusion (extracellular to periplasm) (rxn08186_c)
   Ca2+ [extracellular] <=> Ca2+ [cytosol]

38. TRANS-RXN0-480.cp (rxn29220_c)
   Selenocysteine [extracellular] <=> Selenocysteine [cytosol]

39. 3-methyl-2-oxobutanoate transport, diffusion, mitochondrial (rxn09799_c)
   3-Methyl-2-oxobutanoate [extracellular] <=> 3-Methyl-2-oxobutanoate [cytosol]

40. Dipeptide transport (ala-his) (rxn30265_c)
   L-ala-L-his [extracellular] <=> L-ala-L-his [cytosol]

41. Acyl-[acyl-carrier-protein] transporter (rxn32377_c)
   hexadecanoyl-acp [extracellular] <=> hexadecanoyl-acp [cytosol]

42. sulfate transport via sodium symport (rxn12811_c)
   Sulfate [extracellular] + 2 Na+ [extracellular] <=> Sulfate [cytosol] + 2 Na+ [cytosol]

43. Chloride/Proton Antiport (rxn08233_c)
   2 Cl- [extracellular] + H+ [extracellular] <=> H+ [cytosol] + 2 Cl- [cytosol]

44. dAMP transport via diffusion (extracellular to periplasm) (rxn08303_c)
   dAMP [extracellular] <=> dAMP [cytosol]

45. Cotransport of L-histidine and H+ (rxn44825_c)
   2 H+ [extracellular] + 2 L-Histidine [extracellular] <=> 2 H+ [cytosol] + 2 L-Histidine [cytosol]

46. - (rxn32502_c)
   L-Glutamate [extracellular] + L-Proline [extracellular] <=> L-Glutamate [cytosol] + L-Proline [cytosol]

47. Aspartate-glutamate transporter (rxn13231_c)
   L-Glutamate [extracellular] + L-Aspartate [extracellular] <=> L-Glutamate [cytosol] + L-Aspartate [cytosol]

48. Cotransport of L-leucine and H+ (rxn46214_c)
   2 H+ [extracellular] + 2 L-Leucine [extracellular] <=> 2 H+ [cytosol] + 2 L-Leucine [cytosol]

49. L-lysine transport via diffusion (extracellular to periplasm) (rxn08856_c)
   L-Lysine [extracellular] <=> L-Lysine [cytosol]

50. L-tyrosine transport via diffusion (extracellular to periplasm) (rxn09339_c)
   L-Tyrosine [extracellular] <=> L-Tyrosine [cytosol]

51. Cotransport of L-glycine and H+ (rxn42058_c)
   2 Glycine [extracellular] + 2 H+ [extracellular] <=> 2 Glycine [cytosol] + 2 H+ [cytosol]

52. Cotransport of L-serine and H+ (rxn42988_c)
   2 L-Serine [extracellular] + 2 H+ [extracellular] <=> 2 L-Serine [cytosol] + 2 H+ [cytosol]

53. tryptophan uptake (rxn05222_c)
   L-Tryptophan [extracellular] <=> L-Tryptophan [cytosol]

54. L-Valine Transport In Via Sodium Symport (rxn05242_c)
   L-Valine [extracellular] + Na+ [extracellular] <=> L-Valine [cytosol] + Na+ [cytosol]

55. Cotransport of L-alanine and H+ (rxn47859_c)
   2 L-Alanine [extracellular] + 2 H+ [extracellular] <=> 2 L-Alanine [cytosol] + 2 H+ [cytosol]

56. Cotransport of L-cysteine and H+ (rxn47074_c)
   2 H+ [extracellular] + 2 L-Cysteine [extracellular] <=> 2 H+ [cytosol] + 2 L-Cysteine [cytosol]

57. sodium independent glutamine/arginine exchange (rxn27379_c)
   L-Arginine [extracellular] + L-Glutamine [extracellular] <=> L-Arginine [cytosol] + L-Glutamine [cytosol]

58. Trans-Rxnbwi-115362.Ce.Maizeexp.Asn_Asn (rxn05220_c)
   L-Asparagine [extracellular] <=> L-Asparagine [cytosol]

59. Cotransport of L-methionine and H+ (rxn47471_c)
   2 L-Methionine [extracellular] + 2 H+ [extracellular] <=> 2 L-Methionine [cytosol] + 2 H+ [cytosol]

60. L-threonine  via sodium symport (periplasm) (rxn09306_c)
   L-Threonine [extracellular] + Na+ [extracellular] <=> L-Threonine [cytosol] + Na+ [cytosol]

61. Cotransport of L-phenylalanine and H+ (rxn40745_c)
   2 L-Phenylalanine [extracellular] + 2 H+ [extracellular] <=> 2 L-Phenylalanine [cytosol] + 2 H+ [cytosol]

62. L-Isoleucine Transport In Via Sodium Symport (rxn05241_c)
   L-Isoleucine [extracellular] + Na+ [extracellular] <=> L-Isoleucine [cytosol] + Na+ [cytosol]